One subsystem of Gut microbiome atlas model msp_0437c, a genome-scale metabolic model of Actinomyces oris (metagenomic species pangenome msp_0437c): 22 reactions.
The model file names no subsystems; reactions are grouped by the subsystem or pathway that their identifiers have in BiGG, VMH, KEGG or MetaCyc, so a group may be only a fragment of its pathway.

1. 5-Aminolevulinate hydro-lyase(adding 5-aminolevulinate and, EC 4.2.1.24
   2 5-Aminolevulinate -> 2 H2O + H+ + Porphobilinogen  (cytosol)

2. Porphobilinogen ammonia-lyase (polymerizing), EC 2.5.1.61, 4.3.1.8
   H2O + 4 Porphobilinogen -> 4 NH3 + Hydroxymethylbilane  (cytosol)

3. Hydroxymethylbilane hydro-lyase(cyclizing), EC 4.2.1.75
   Hydroxymethylbilane <-> H2O + UroporphyrinogenIII  (cytosol)

4. S-Adenosyl-L-methionine:uroporphyrin-III C-methyltransferase, EC 2.1.1.107
   2 S-Adenosyl-L-methionine + UroporphyrinogenIII <-> 2 S-Adenosyl-homocysteine + 2 H+ + Precorrin 2  (cytosol)

5. Uroporphyrinogen-III carboxy-lyase, EC 4.1.1.37
   4 H+ + UroporphyrinogenIII <-> 4 CO2 + CoproporphyrinogenIII  (cytosol)

6. coproporphyrinogen-III:S-adenosyl-L-methionine, EC 1.3.99.22
   2 S-Adenosyl-L-methionine + CoproporphyrinogenIII <-> 2 CO2 + 2 L-Methionine + ProtoporphyrinogenIX + 2 5'-Deoxyadenosine  (cytosol)

7. Protoporphyrinogen-IX:oxygen oxidoreductase, EC 1.3.3.4
   3 O2 + 2 ProtoporphyrinogenIX -> 6 H2O + 2 Protoporphyrin  (cytosol)

8. Protoporphyrin ferro-lyase, EC 4.99.1.1
   Protoporphyrin + Fe2+ -> Heme + 2 H+  (cytosol)

9. (S)-4-Amino-5-oxopentanoate 4,5-aminomutase, EC 5.4.3.8
   5-Aminolevulinate <-> L-Glutamate1-semialdehyde  (cytosol)

10. L-glutamate-semialdehyde: NADP+, EC 1.2.1.70
   NADPH + H+ + L-Glutamyl-tRNA-Glu <-> NADP + L-Glutamate1-semialdehyde + tRNA-Glu  (cytosol)

11. L-Glutamate:tRNA(Glu) ligase (AMP-forming), EC 6.1.1.17, 6.1.1.24
   ATP + L-Glutamate + H+ + tRNA-Glu -> PPi + AMP + L-Glutamyl-tRNA-Glu  (cytosol)

12. UDPglucuronate beta-D-glucuronosyltransferase(acceptor-unspecific), EC 2.4.1.17
   2 H+ + 2 UDPglucuronate + Bilirubin -> 2 UDP + Bilirubin-bisglucuronoside  (cytosol)

13. S-Adenosyl-L-methionine:uroporphyrin-III C-methyltransferase, EC 4.99.1.4
   2 H+ + Siroheme -> Sirohydrochlorin + Fe2+  (cytosol)

14. S-Adenosyl-L-methionine:uroporphyrin-III C-methyltransferase, EC 1.3.1.76, 2.1.1.107
   NADH + H+ + Sirohydrochlorin -> NAD + Precorrin 2  (cytosol)

15. Nicotinate-nucleotide:dimethylbenzimidazole, EC 2.4.2.21
   Nicotinate ribonucleotide + Dimethylbenzimidazole <-> H+ + Niacin + alpha-Ribazole 5'-phosphate  (cytosol)

16. Uroporphyrinogen I carboxy-lyase, EC 4.1.1.37
   4 H+ + UroporphyrinogenI <-> 4 CO2 + CoproporphyrinogenI  (cytosol)

17. Precorrin 8X 11,12-methylmutase, EC 5.4.1.2
   H+ + Precorrin 8 <-> Hydrogenobyrinate  (cytosol)

18. sirohydrochlorin cobalt-lyase, EC 4.99.1.3
   Cobalt-precorrin 2 -> 2 H+ + Co2+ + Sirohydrochlorin  (cytosol)

19. chlorophyllide-a:NADP+ oxidoreductase, EC 1.3.1.75
   NADP + Chlorophyllide -> NADPH + H+ + Divinyl chlorophyllide a  (cytosol)

20. L-threonine-O-3-phosphate carboxy-lyase, EC 4.1.1.81
   H+ + L-Threonine phosphate -> CO2 + (R)-1-Aminopropan-2-yl phosphate  (cytosol)

21. chlorophyllide-a:NADP+ oxidoreductase, EC 1.3.1.75
   NADP + Protochlorophyllide -> NADPH + H+ + Divinylprotochlorophyllide  (cytosol)

22. rxn07586, EC 3.7.1.12
   H+ + Acetaldehyde + Cobalt-precorrin 5B -> H2O + Cobalt-precorrin 5  (cytosol)

Subsystem: Porphyrin and chlorophyll metabolism